118 (SBRG/bigg_models): Transport, Outer Membrane Porin (part 2 of 2)
Organism: an organism or community that the file does not name
271 reactions and 10 genes.

134. Glycerol-3-phosphate transport via diffusion (extracellular to periplasm)
   Glycerol 3-phosphate [extracellular] ⇌ Glycerol 3-phosphate [periplasm]
   Genes: B21_00241 or B21_00940 or B21_01360 or ompC

135. D-glycerate transport via diffusion (extracellular to periplasm)
   (R)-Glycerate [extracellular] ⇌ (R)-Glycerate [periplasm]
   Genes: B21_00241 or B21_00940 or B21_01360 or ompC

136. Glycolate transport via diffusion (extracellular to periplasm)
   Glycolate [extracellular] ⇌ Glycolate [periplasm]
   Genes: B21_00241 or B21_00940 or B21_01360 or ompC

137. Glycerol transport via diffusion (extracellular to periplasm)
   Glycerol [extracellular] ⇌ Glycerol [periplasm]
   Genes: B21_00241 or B21_00940 or B21_01360 or ompC

138. Glycine transport via diffusion (extracellular to periplasm)
   Glycine [extracellular] ⇌ Glycine [periplasm]
   Genes: B21_00241 or B21_00940 or B21_01360 or ompC

139. GMP transport via diffusion (extracellular to periplasm)
   GMP [extracellular] ⇌ GMP [periplasm]
   Genes: B21_01360 or ompC or B21_00241 or B21_00940

140. Guanosine transport via diffusion (extracellular to periplasm)
   Guanosine [extracellular] ⇌ Guanosine [periplasm]
   Genes: B21_00241 or B21_00940 or B21_01360 or ompC

141. Glutathione (ox) transport via diffusion (extracellular to periplasm)
   Oxidized glutathione [extracellular] ⇌ Oxidized glutathione [periplasm]
   Genes: B21_00241 or B21_00940 or B21_01360 or ompC

142. Glutathione transport via diffusion (extracellular to periplasm)
   Reduced glutathione [extracellular] ⇌ Reduced glutathione [periplasm]
   Genes: B21_00241 or B21_00940 or B21_01360 or ompC

143. GTP transport via diffusion (extracellular to periplasm)
   GTP [extracellular] ⇌ GTP [periplasm]
   Genes: B21_00241 or B21_00940 or B21_01360 or ompC

144. Hydrogen peroxide transport via diffusion (external)
   Hydrogen peroxide [extracellular] ⇌ Hydrogen peroxide [periplasm]
   Genes: B21_00241 or B21_00940 or B21_01360 or ompC

145. H2O transport via diffusion (extracellular to periplasm)
   H2O [extracellular] ⇌ H2O [periplasm]
   Genes: B21_00968 or B21_03709 or ompC or B21_00241 or B21_01307 or B21_01360 or B21_00940 (can also be spontaneous)

146. H2s transport via diffusion (extracellular to periplasm)
   Hydrogen sulfide [extracellular] ⇌ Hydrogen sulfide [periplasm]
   Genes: B21_00241 or B21_00940 or B21_01360 or ompC

147. Hydrogen transport via diffusion (extracellular to periplasm)
   H2 [extracellular] ⇌ H2 [periplasm]
   Genes: B21_00241 or B21_00940 or B21_01360 or ompC

148. 3-hydroxycinnamic acid transport via diffusion (extracellular to periplasm)
   3-hydroxycinnamic acid [extracellular] ⇌ 3-hydroxycinnamic acid [periplasm]
   Genes: B21_00241 or B21_00940 or B21_01360 or ompC

149. Mercury (Hg+2) transport via diffusion (extracellular to periplasm)
   Hg2+ [extracellular] ⇌ Hg2+ [periplasm]
   Genes: B21_00241 or B21_00940 or B21_01360 or ompC

150. L-histidine transport via diffusion (extracellular to periplasm)
   L-Histidine [extracellular] ⇌ L-Histidine [periplasm]
   Genes: B21_00241 or B21_00940 or B21_01360 or ompC

151. L-homoserine transport via diffusion (extracellular to periplasm)
   L-Homoserine [extracellular] ⇌ L-Homoserine [periplasm]
   Genes: B21_00241 or B21_00940 or B21_01360 or ompC

152. 3-(3-hydroxyphenyl)propionate transport via diffusion (extracellular to periplasm)
   3-(3-hydroxy-phenyl)propionate [extracellular] ⇌ 3-(3-hydroxy-phenyl)propionate [periplasm]
   Genes: B21_00940 or B21_01360 or ompC or B21_00241

153. Hexanoate transport via diffusion (extracellular to periplasm)
   Hexanoate (n-C6:0) [extracellular] ⇌ Hexanoate (n-C6:0) [periplasm]
   Genes: ompC or B21_00241 or B21_00940 or B21_01360

154. Hypoxanthine transport via diffusion (extracellular to periplasm)
   Hypoxanthine [extracellular] ⇌ Hypoxanthine [periplasm]
   Genes: B21_00241 or B21_00940 or B21_01360 or ompC

155. Proton transport via diffusion (extracellular to periplasm)
   H+ [extracellular] ⇌ H+ [periplasm]
   Genes: B21_00940 or B21_01360 or ompC or B21_00241

156. L-idonate transport via diffusion (extracellular to periplasm)
   L-Idonate [extracellular] ⇌ L-Idonate [periplasm]
   Genes: B21_00241 or B21_00940 or B21_01360 or ompC

157. L-isoleucine transport via diffusion (extracellular to periplasm)
   L-Isoleucine [extracellular] ⇌ L-Isoleucine [periplasm]
   Genes: B21_00241 or B21_00940 or B21_01360 or ompC

158. IMP transport via diffusion (extracellular to periplasm)
   IMP [extracellular] ⇌ IMP [periplasm]
   Genes: B21_00241 or B21_00940 or B21_01360 or ompC

159. Indole transport via diffusion (extracellular to periplasm)
   Indole [extracellular] ⇌ Indole [periplasm]
   Genes: B21_00241 or B21_00940 or B21_01360 or ompC

160. Inositol transport via diffusion (extracellular to periplasm)
   myo-Inositol [extracellular] ⇌ myo-Inositol [periplasm]
   Genes: B21_00241 or B21_00940 or B21_01360 or ompC

161. Isethionate transport via diffusion (extracellular to periplasm)
   Isethionic acid [extracellular] ⇌ Isethionic acid [periplasm]
   Genes: B21_00241 or B21_00940 or B21_01360 or ompC

162. Potassium transport via diffusion (extracellular to periplasm)
   potassium [extracellular] ⇌ potassium [periplasm]
   Genes: B21_00241 or B21_00940 or B21_01360 or ompC

163. L-LACtex
   L-Lactate [extracellular] ⇌ L-Lactate [periplasm]
   Genes: B21_00940 or B21_01360 or ompC or B21_00241

164. L-alanyl-D-glutamate transport via diffusion (extracellular to periplasm)
   L-alanine-D-glutamate [extracellular] ⇌ L-alanine-D-glutamate [periplasm]
   Genes: ompC or B21_01360 or B21_00241 or B21_00940

165. L-alanyl-L-glutamate transport via diffusion (extracellular to periplasm)
   L-alanine-L-glutamate [extracellular] ⇌ L-alanine-L-glutamate [periplasm]
   Genes: ompC or B21_01360 or B21_00241 or B21_00940

166. Lactose transport via diffusion (extracellular to periplasm)
   Lactose [extracellular] ⇌ Lactose [periplasm]
   Genes: B21_00241 or B21_00940 or B21_01360 or ompC

167. L-leucine transport via diffusion (extracellular to periplasm)
   L-Leucine [extracellular] ⇌ L-Leucine [periplasm]
   Genes: B21_00241 or B21_00940 or B21_01360 or ompC

168. Lipoate transport via diffusion (extracellular to periplasm)
   Lipoate [extracellular] ⇌ Lipoate [periplasm]
   Genes: B21_01360 or ompC or B21_00940 or B21_00241

169. L-lysine transport via diffusion (extracellular to periplasm)
   L-Lysine [extracellular] ⇌ L-Lysine [periplasm]
   Genes: B21_00241 or B21_00940 or B21_01360 or ompC

170. L-Lyxose transport via diffusion (extracellular to periplasm)
   L-Lyxose [extracellular] ⇌ L-Lyxose [periplasm]
   Genes: B21_00241 or B21_00940 or B21_01360 or ompC

171. D-Malate transport via diffusion (extracellular to periplasm)
   D-Malate [extracellular] ⇌ D-Malate [periplasm]
   Genes: ompC or B21_01360 or B21_00241 or B21_00940

172. Malate transport via diffusion (extracellular to periplasm)
   L-Malate [extracellular] ⇌ L-Malate [periplasm]
   Genes: B21_00241 or B21_00940 or B21_01360 or ompC

173. Mannose 6-phosphate transport via diffusion (extracellular to periplasm)
   D-Mannose 6-phosphate [extracellular] ⇌ D-Mannose 6-phosphate [periplasm]
   Genes: B21_00241 or B21_00940 or B21_01360 or ompC

174. 2-O-alpha-mannosyl-D-glycerate transport via diffusion (extracellular to periplasm)
   2(alpha-D-Mannosyl)-D-glycerate [extracellular] ⇌ 2(alpha-D-Mannosyl)-D-glycerate [periplasm]
   Genes: B21_00241 or B21_00940 or B21_01360 or ompC

175. D-mannose transport via diffusion (extracellular to periplasm)
   D-Mannose [extracellular] ⇌ D-Mannose [periplasm]
   Genes: B21_00241 or B21_00940 or B21_01360 or ompC

176. Melibiose transport via diffusion (extracellular to periplasm)
   Melibiose [extracellular] ⇌ Melibiose [periplasm]
   Genes: B21_00241 or B21_00940 or B21_01360 or ompC

177. Methanol transport via diffusion (extracellular to periplasm)
   Methanol [extracellular] ⇌ Methanol [periplasm]
   Genes: B21_01360 or B21_00940 or ompC or B21_00241

178. D-methionine transport via diffusion (extracellular to periplasm)
   D-Methionine [extracellular] ⇌ D-Methionine [periplasm]
   Genes: B21_00241 or B21_00940 or B21_01360 or ompC

179. L-methionine S-oxide diffusion (extracellular)
   L-Methionine Sulfoxide [extracellular] ⇌ L-Methionine Sulfoxide [periplasm]
   Genes: B21_00241 or B21_00940 or B21_01360 or ompC

180. L-methionine R-oxide diffusion (extracellular)
   L-methionine-R-sulfoxide [extracellular] ⇌ L-methionine-R-sulfoxide [periplasm]
   Genes: B21_00241 or B21_00940 or B21_01360 or ompC

181. L-methionine transport via diffusion (extracellular to periplasm)
   L-Methionine [extracellular] ⇌ L-Methionine [periplasm]
   Genes: B21_00241 or B21_00940 or B21_01360 or ompC

182. Magnesium (Mg+2) transport via diffusion (extracellular to periplasm)
   magnesium [extracellular] ⇌ magnesium [periplasm]
   Genes: B21_00241 or B21_00940 or B21_01360 or ompC

183. Minocycline transport via diffusion (extracellular to periplasm)
   minocycline [extracellular] ⇌ minocycline [periplasm]
   Genes: B21_01360 or ompC or B21_00940 or B21_00241

184. S-methyl-L-methionine transport via diffusion (extracellular to periplasm)
   S-Methyl-L-methionine [extracellular] ⇌ S-Methyl-L-methionine [periplasm]
   Genes: B21_00241 or B21_00940 or B21_01360 or ompC

185. Mannitol transport via diffusion (extracellular to periplasm)
   D-Mannitol [extracellular] ⇌ D-Mannitol [periplasm]
   Genes: B21_00241 or B21_00940 or B21_01360 or ompC

186. Manganese (Mn+2) transport via diffusion (extracellular to periplasm)
   Mn2+ [extracellular] ⇌ Mn2+ [periplasm]
   Genes: B21_00241 or B21_00940 or B21_01360 or ompC

187. Molybdate transport via diffusion (extracellular to periplasm)
   Molybdate [extracellular] ⇌ Molybdate [periplasm]
   Genes: B21_00241 or B21_00940 or B21_01360 or ompC

188. Methanesulfonate transport via diffusion (extracellular to periplasm)
   methanesulfonate [extracellular] ⇌ methanesulfonate [periplasm]
   Genes: B21_00241 or B21_00940 or B21_01360 or ompC

189. Nitrious oxide transport via diffusion (extracellular to periplasm)
   Nitrous oxide [extracellular] ⇌ Nitrous oxide [periplasm]
   Genes: B21_00241 or B21_00940 or B21_01360 or ompC

190. Nicotinic acid transport via diffusion (extracellular to periplasm)
   Nicotinate [extracellular] ⇌ Nicotinate [periplasm]
   Genes: B21_00241 or B21_00940 or B21_01360 or ompC

191. Sodium transport via diffusion (extracellular to periplasm)
   Sodium [extracellular] ⇌ Sodium [periplasm]
   Genes: B21_00241 or B21_00940 or B21_01360 or ompC

192. Ammonia transport via diffusion (extracellular to periplasm)
   Ammonium [extracellular] ⇌ Ammonium [periplasm]
   Genes: B21_00241 or B21_00940 or B21_01360 or ompC

193. Nickel transport via diffusion (extracellular to periplasm)
   nickel [extracellular] ⇌ nickel [periplasm]
   Genes: B21_00241 or B21_00940 or B21_01360 or ompC

194. NMN transport via diffusion (extracellular to periplasm)
   NMN [extracellular] ⇌ NMN [periplasm]
   Genes: B21_00241 or B21_00940 or B21_01360 or ompC

195. Nitrite transport via diffusion (extracellular to periplasm)
   Nitrite [extracellular] ⇌ Nitrite [periplasm]
   Genes: B21_00241 or B21_00940 or B21_01360 or ompC

196. Nitrate transport via diffusion (extracellular to periplasm)
   Nitrate [extracellular] ⇌ Nitrate [periplasm]
   Genes: B21_01360 or B21_00241 or B21_00940 or ompC

197. Nitric oxide transport via diffusion (extracellular to periplasm)
   Nitric oxide [extracellular] ⇌ Nitric oxide [periplasm]
   Genes: B21_00241 or B21_00940 or B21_01360 or ompC

198. Superoxide anion transport via diffusion (extracellular to periplasm)
   Superoxide anion [extracellular] ⇌ Superoxide anion [periplasm]
   Genes: B21_01360 or ompC or B21_00241 or B21_00940

199. Oxygen transport via diffusion (extracellular to periplasm)
   O2 [extracellular] ⇌ O2 [periplasm]
   Genes: B21_00241 or B21_00940 or B21_01360 or ompC

200. Octanoate transport via diffusion (extracellular to periplasm)
   octanoate (n-C8:0) [extracellular] ⇌ octanoate (n-C8:0) [periplasm]
   Genes: B21_00241 or B21_00940 or B21_01360 or ompC

201. Ornithine transport via diffusion (extracellular to periplasm)
   Ornithine [extracellular] ⇌ Ornithine [periplasm]
   Genes: B21_00241 or B21_00940 or B21_01360 or ompC

202. Orotate transport via diffusion (extracellular to periplasm)
   Orotate [extracellular] ⇌ Orotate [periplasm]
   Genes: ompC or B21_01360 or B21_00940 or B21_00241

203. Phenethylacetaldehyde transport via diffusion (extracellular to periplasm)
   Phenylacetaldehyde [extracellular] ⇌ Phenylacetaldehyde [periplasm]
   Genes: B21_00241 or B21_00940 or B21_01360 or ompC

204. Phenethylamine transport via diffusion (extracellular to periplasm)
   Phenethylamine [extracellular] ⇌ Phenethylamine [periplasm]
   Genes: B21_00241 or B21_00940 or B21_01360 or ompC

205. L-phenylalanine transport via diffusion (extracellular to periplasm)
   L-Phenylalanine [extracellular] ⇌ L-Phenylalanine [periplasm]
   Genes: B21_00241 or B21_00940 or B21_01360 or ompC

206. Phosphate transport via diffusion (extracellular to periplasm)
   Phosphate [extracellular] ⇌ Phosphate [periplasm]
   Genes: B21_00241 or B21_00940 or B21_01360 or ompC

207. Pantothenate transport via diffusion (extracellular to periplasm)
   (R)-Pantothenate [extracellular] ⇌ (R)-Pantothenate [periplasm]
   Genes: B21_00241 or B21_00940 or B21_01360 or ompC

208. Propanal transport via diffusion (extracellular to periplasm)
   Propanal [extracellular] ⇌ Propanal [periplasm]
   Genes: B21_00241 or B21_00940 or B21_01360 or ompC

209. Propionate transport via diffusion
   Propionate (n-C3:0) [extracellular] ⇌ Propionate (n-C3:0) [periplasm]
   Genes: B21_01360 or B21_00940 or ompC or B21_00241

210. 3-phenylpropionate transport via diffusion (extracellular to periplasm)
   Phenylpropanoate [extracellular] ⇌ Phenylpropanoate [periplasm]
   Genes: B21_00241 or B21_00940 or B21_01360 or ompC

211. Phosphonate transport via diffusion (extracellular to periplasm)
   Phosphonate [extracellular] ⇌ Phosphonate [periplasm]
   Genes: B21_00241 or B21_00940 or B21_01360 or ompC

212. L-Prolinylglycine transport via diffusion (extracellular to periplasm)
   L-Prolinylglycine [extracellular] ⇌ L-Prolinylglycine [periplasm]
   Genes: B21_00241 or B21_00940 or B21_01360 or ompC

213. L-proline transport via diffusion (extracellular to periplasm)
   L-Proline [extracellular] ⇌ L-Proline [periplasm]
   Genes: B21_01360 or ompC or B21_00241 or B21_00940

214. Psicoselysine transporter via diffusion (extracellular)
   psicoselysine [extracellular] ⇌ psicoselysine [periplasm]
   Genes: ompC or B21_01360 or B21_00241 or B21_00940

215. Phospho-L-serine transport via diffusion (extracellular to periplasm)
   O-Phospho-L-serine [extracellular] ⇌ O-Phospho-L-serine [periplasm]
   Genes: B21_00241 or B21_00940 or B21_01360 or ompC

216. Putrescine transport via diffusion (extracellular to periplasm)
   Putrescine [extracellular] ⇌ Putrescine [periplasm]
   Genes: B21_00241 or B21_00940 or B21_01360 or ompC

217. Pyridoxamine transport via diffusion (extracellular)
   Pyridoxamine [extracellular] ⇌ Pyridoxamine [periplasm]
   Genes: ompC or B21_00940 or B21_01360 or B21_00241

218. Pyridoxine transport via diffusion (extracellular)
   Pyridoxine [extracellular] ⇌ Pyridoxine [periplasm]
   Genes: ompC or B21_00940 or B21_01360 or B21_00241

219. Pyridoxal transport via diffusion (extracellular)
   Pyridoxal [extracellular] ⇌ Pyridoxal [periplasm]
   Genes: ompC or B21_00940 or B21_01360 or B21_00241

220. Pyruvate transport via diffusion (extracellular to periplasm)
   Pyruvate [extracellular] ⇌ Pyruvate [periplasm]
   Genes: B21_00241 or B21_00940 or B21_01360 or ompC

221. Quinate transport via diffusion (extracellular to periplasm)
   Quinate [extracellular] ⇌ Quinate [periplasm]
   Genes: ompC or B21_01360 or B21_00241 or B21_00940

222. Ribose 5-phosphate transport via diffusion (extracellular to periplasm)
   alpha-D-Ribose 5-phosphate [extracellular] ⇌ alpha-D-Ribose 5-phosphate [periplasm]
   Genes: B21_00241 or B21_00940 or B21_01360 or ompC

223. Ribose transport via diffusion (extracellular to periplasm)
   D-Ribose [extracellular] ⇌ D-Ribose [periplasm]
   Genes: B21_00241 or B21_00940 or B21_01360 or ompC

224. L-rhamnose transport via diffusion (extracellular to periplasm)
   L-Rhamnose [extracellular] ⇌ L-Rhamnose [periplasm]
   Genes: ompC or B21_00241 or B21_00940 or B21_01360

225. D-sorbitol transport via diffusion (extracellular to periplasm)
   D-Sorbitol [extracellular] ⇌ D-Sorbitol [periplasm]
   Genes: B21_00241 or B21_00940 or B21_01360 or ompC

226. Selenate transport via diffusion (extracellular to periplasm)
   Selenate [extracellular] ⇌ Selenate [periplasm]
   Genes: B21_01360 or B21_00940 or ompC or B21_00241

227. L-serine transport via diffusion (extracellular to periplasm)
   L-Serine [extracellular] ⇌ L-Serine [periplasm]
   Genes: B21_00241 or B21_00940 or B21_01360 or ompC

228. Shikimate transport via diffusion (extracellular to periplasm)
   Shikimate [extracellular] ⇌ Shikimate [periplasm]
   Genes: B21_00241 or B21_00940 or B21_01360 or ompC

229. Selenite transport via diffusion (extracellular to periplasm)
   selenite [extracellular] ⇌ selenite [periplasm]
   Genes: B21_01360 or B21_00940 or ompC or B21_00241

230. SO2 transport via diffusion (extracellular to periplasm)
   sulfur dioxide [extracellular] ⇌ sulfur dioxide [periplasm]
   Genes: B21_00241 or B21_00940 or B21_01360 or ompC

231. Sulfite transport via diffusion (extracellular to periplasm)
   Sulfite [extracellular] ⇌ Sulfite [periplasm]
   Genes: B21_00241 or B21_00940 or B21_01360 or ompC

232. Sulfate transport via diffusion (extracellular to periplasm)
   Sulfate [extracellular] ⇌ Sulfate [periplasm]
   Genes: B21_00241 or B21_00940 or B21_01360 or ompC

233. Spermidine transport via diffusion (extracellular to periplasm)
   Spermidine [extracellular] ⇌ Spermidine [periplasm]
   Genes: B21_00241 or B21_00940 or B21_01360 or ompC

234. Succinate transport via diffusion (extracellular to periplasm)
   Succinate [extracellular] ⇌ Succinate [periplasm]
   Genes: B21_00241 or B21_00940 or B21_01360 or ompC

235. Sucrose transport transport via diffusion (extracellular to periplasm)
   Sucrose [extracellular] ⇌ Sucrose [periplasm]
   Genes: B21_00241 or B21_00940 or B21_01360 or ompC

236. Sulfoaceate transport via diffusion (extracellular to periplasm)
   sulfoacetate [extracellular] ⇌ sulfoacetate [periplasm]
   Genes: B21_01360 or ompC or B21_00241 or B21_00940

237. D-tartrate transport via diffusion (extracellular to periplasm)
   D-tartrate [extracellular] ⇌ D-tartrate [periplasm]
   Genes: B21_01360 or ompC or B21_00241 or B21_00940

238. Tartrate transport via diffusion (extracellular to periplasm)
   L-tartrate [extracellular] ⇌ L-tartrate [periplasm]
   Genes: B21_00241 or B21_00940 or B21_01360 or ompC

239. Taurine transport via diffusion (extracellular to periplasm)
   Taurine [extracellular] ⇌ Taurine [periplasm]
   Genes: B21_00241 or B21_00940 or B21_01360 or ompC

240. Thiocyanate transport via diffusion (extracellular to periplasm)
   Thiocyanate [extracellular] ⇌ Thiocyanate [periplasm]
   Genes: B21_00241 or B21_00940 or B21_01360 or ompC

241. Thymidine transport via diffusion (extracellular to periplasm)
   Thymidine [extracellular] ⇌ Thymidine [periplasm]
   Genes: B21_00241 or B21_00940 or B21_01360 or ompC

242. Thiamine transport via diffusion (extracellular to periplasm)
   Thiamin [extracellular] ⇌ Thiamin [periplasm]
   Genes: B21_00241 or B21_00940 or B21_01360 or ompC

243. Phospho-L-threonine transport via diffusion (extracellular to periplasm)
   L-Threonine O-3-phosphate [extracellular] ⇌ L-Threonine O-3-phosphate [periplasm]
   Genes: B21_00241 or B21_00940 or B21_01360 or ompC

244. L-threonine transport via diffusion (extracellular to periplasm)
   L-Threonine [extracellular] ⇌ L-Threonine [periplasm]
   Genes: B21_00241 or B21_00940 or B21_01360 or ompC

245. Thymine transport via diffusion (extracellular to periplasm)
   Thymine [extracellular] ⇌ Thymine [periplasm]
   Genes: B21_00940 or B21_01360 or ompC or B21_00241

246. Trimethylamine N-oxide transport via diffusion (extracellular to periplasm)
   Trimethylamine N-oxide [extracellular] ⇌ Trimethylamine N-oxide [periplasm]
   Genes: B21_00241 or B21_00940 or B21_01360 or ompC

247. Trimethylamine transport via diffusion (extracellular to periplasm)
   trimethylamine [extracellular] ⇌ trimethylamine [periplasm]
   Genes: B21_00241 or B21_00940 or B21_01360 or ompC

248. Trehalose transport via diffusion (extracellular to periplasm)
   Trehalose [extracellular] ⇌ Trehalose [periplasm]
   Genes: B21_00241 or B21_00940 or B21_01360 or ompC

249. L-tryptophan transport via diffusion (extracellular to periplasm)
   L-Tryptophan [extracellular] ⇌ L-Tryptophan [periplasm]
   Genes: B21_00241 or B21_00940 or B21_01360 or ompC

250. Thiosulfate transport via diffusion (extracellular to periplasm)
   Thiosulfate [extracellular] ⇌ Thiosulfate [periplasm]
   Genes: B21_00241 or B21_00940 or B21_01360 or ompC

251. Tetracycline transport via diffusion (extracellular to periplasm)
   tetracycline [extracellular] ⇌ tetracycline [periplasm]
   Genes: B21_01360 or ompC or B21_00940 or B21_00241

252. Tungstate transport via diffusion (extracellular to periplasm)
   tungstate [extracellular] ⇌ tungstate [periplasm]
   Genes: ompC or B21_01360 or B21_00241 or B21_00940

253. Tyramine transport via diffusion (extracellular to periplasm)
   Tyramine [extracellular] ⇌ Tyramine [periplasm]
   Genes: B21_00241 or B21_00940 or B21_01360 or ompC

254. Phopho-L-tyrosine transport via diffusion (extracellular to periplasm)
   Phosphotyrosine [extracellular] ⇌ Phosphotyrosine [periplasm]
   Genes: ompC or B21_00241 or B21_00940 or B21_01360

255. L-tyrosine transport via diffusion (extracellular to periplasm)
   L-Tyrosine [extracellular] ⇌ L-Tyrosine [periplasm]
   Genes: B21_00241 or B21_00940 or B21_01360 or ompC

256. UDP-N-acetyl-D-glucosamine transport via diffusion (extracellular to periplasm)
   UDP-N-acetyl-D-glucosamine [extracellular] ⇌ UDP-N-acetyl-D-glucosamine [periplasm]
   Genes: B21_00241 or B21_00940 or B21_01360 or ompC

257. UDP-N-acetyl-D-galactosamine transport via diffusion (extracellular to periplasm)
   UDP-N-acetyl-D-galactosamine [extracellular] ⇌ UDP-N-acetyl-D-galactosamine [periplasm]
   Genes: B21_00241 or B21_00940 or B21_01360 or ompC

258. UDPgalactose transport via diffusion (extracellular to periplasm)
   UDPgalactose [extracellular] ⇌ UDPgalactose [periplasm]
   Genes: B21_00241 or B21_00940 or B21_01360 or ompC

259. UDP-D-glucuronate transport via diffusion (extracellular to periplasm)
   UDP-D-glucuronate [extracellular] ⇌ UDP-D-glucuronate [periplasm]
   Genes: B21_00241 or B21_00940 or B21_01360 or ompC

260. UDPglucose transport via diffusion (extracellular to periplasm)
   UDPglucose [extracellular] ⇌ UDPglucose [periplasm]
   Genes: B21_00241 or B21_00940 or B21_01360 or ompC

261. UMP transport via diffusion (extracellular to periplasm)
   UMP [extracellular] ⇌ UMP [periplasm]
   Genes: B21_00940 or B21_01360 or ompC or B21_00241

262. Uracil transport via diffusion (extracellular to periplasm)
   Uracil [extracellular] ⇌ Uracil [periplasm]
   Genes: B21_00241 or B21_00940 or B21_01360 or ompC

263. Urea transport via diffusion (extracellular to periplasm)
   Urea [extracellular] ⇌ Urea [periplasm]
   Genes: B21_00241 or B21_00940 or B21_01360 or ompC

264. L-valine transport via diffusion (extracellular to periplasm)
   L-Valine [extracellular] ⇌ L-Valine [periplasm]
   Genes: B21_00241 or B21_00940 or B21_01360 or ompC

265. Xanthine transport via diffusion (extracellular to periplasm)
   Xanthine [extracellular] ⇌ Xanthine [periplasm]
   Genes: B21_00241 or B21_00940 or B21_01360 or ompC

266. XMP transport via diffusion (extracellular to periplasm)
   Xanthosine 5'-phosphate [extracellular] ⇌ Xanthosine 5'-phosphate [periplasm]
   Genes: B21_00241 or B21_00940 or B21_01360 or ompC

267. Xanthosine transport via diffusion (extracellular to periplasm)
   Xanthosine [extracellular] ⇌ Xanthosine [periplasm]
   Genes: B21_00241 or B21_00940 or B21_01360 or ompC

268. L-xylulose transport via diffusion (extracellular to periplasm)
   L-Xylulose [extracellular] ⇌ L-Xylulose [periplasm]
   Genes: B21_00241 or B21_00940 or B21_01360 or ompC

269. D-xylose transport via diffusion (extracellular to periplasm)
   D-Xylose [extracellular] ⇌ D-Xylose [periplasm]
   Genes: B21_00241 or B21_00940 or B21_01360 or ompC

270. Zinc (Zn+2) transport via diffusion (extracellular to periplasm)
   Zinc [extracellular] ⇌ Zinc [periplasm]
   Genes: B21_00241 or B21_00940 or B21_01360 or ompC

271. D-arabinose transport via diffusion (extracellular to periplasm)
   D-Arabinose [extracellular] ⇌ D-Arabinose [periplasm]
   Genes: ECBD_3378 or ECBD_2666 or ECBD_2247 or ompC